One subsystem of model_Lplantarum_diamond_fast_sampler (BioSystemsUM/merlinv4_paper), a genome-scale metabolic model of Lactiplantibacillus plantarum WCFS1: 27 reactions and 29 genes.

1. UDP-N-acetyl-alpha-D-glucosamine <=> UDP-N-acetyl-D-mannosamine, EC 5.1.3.14
   UDP-N-acetyl-alpha-D-glucosamine <=> UDP-N-acetyl-D-mannosamine  (inside)
   Genes: lp_1173
   KEGG R00420

2. N-Acetyl-D-glucosamine 6-phosphate + H2O <=> D-Glucosamine 6-phosphate + Acetate, EC 3.5.1.25
   H2O + N-Acetyl-D-glucosamine 6-phosphate <=> Acetate + D-Glucosamine 6-phosphate  (inside)
   Genes: lp_0562
   KEGG R02059

3. D-Glucosamine 6-phosphate + H2O <=> D-Fructose 6-phosphate + Ammonia, EC 3.5.99.6
   H2O + D-Glucosamine 6-phosphate <=> Ammonia + D-Fructose 6-phosphate  (inside)
   Genes: lp_0226
   KEGG R00765

4. L-Glutamine + D-Fructose 6-phosphate <=> L-Glutamate + D-Glucosamine 6-phosphate, EC 2.6.1.16
   D-Fructose 6-phosphate + L-Glutamine <=> L-Glutamate + D-Glucosamine 6-phosphate  (inside)
   Genes: lp_0822
   KEGG R00768

5. GDP-4-amino-4,6-dideoxy-alpha-D-mannose + 2-Oxoglutarate <=> GDP-4-dehydro-6-deoxy-D-mannose + L-Glutamate, EC 2.6.1.102
   GDP-4-amino-4,6-dideoxy-alpha-D-mannose + 2-Oxoglutarate <=> L-Glutamate + GDP-4-dehydro-6-deoxy-D-mannose  (inside)
   Genes: lp_0486
   KEGG R10460

6. alpha-D-Glucosamine 1-phosphate <=> D-Glucosamine 6-phosphate, EC 5.4.2.10
   alpha-D-Glucosamine 1-phosphate <=> D-Glucosamine 6-phosphate  (inside)
   Genes: lp_0820
   KEGG R02060

7. UDP-N-acetyl-alpha-D-glucosamine + H2O <=> N-Acetyl-D-mannosamine + UDP, EC 5.1.3.14, 3.2.1.183
   H2O + UDP-N-acetyl-alpha-D-glucosamine <=> UDP + N-Acetyl-D-mannosamine  (inside)
   Genes: lp_1173
   KEGG R00414

8. N-Acetylneuraminate <=> N-Acetyl-D-mannosamine + Pyruvate, EC 4.1.3.3
   N-Acetylneuraminate <=> Pyruvate + N-Acetyl-D-mannosamine  (inside)
   Genes: lp_3568
   KEGG R01811

9. ATP + beta-D-Fructose <=> ADP + beta-D-Fructose 6-phosphate, EC 2.7.1.1, 2.7.1.4
   ATP + beta-D-Fructose <=> ADP + beta-D-Fructose 6-phosphate  (inside)
   Genes: lp_3637 or lp_0184
   KEGG R03920

10. alpha-D-Glucose 6-phosphate <=> beta-D-Fructose 6-phosphate, EC 5.3.1.9
   alpha-D-Glucose 6-phosphate <=> beta-D-Fructose 6-phosphate  (inside)
   Genes: lp_2502
   KEGG R02740

11. D-Mannose 6-phosphate <=> beta-D-Fructose 6-phosphate, EC 5.3.1.8
   D-Mannose 6-phosphate <=> beta-D-Fructose 6-phosphate  (inside)
   Genes: lp_2384
   KEGG R01819

12. (R)-Lactate + N-Acetyl-D-glucosamine 6-phosphate <=> N-Acetylmuramic acid 6-phosphate + H2O, EC 4.2.1.126
   (R)-Lactate + N-Acetyl-D-glucosamine 6-phosphate <=> N-Acetylmuramic acid 6-phosphate + H2O  (inside)
   Genes: lp_3523 or lp_3508
   KEGG R08555

13. ATP + alpha-D-Glucose <=> ADP + alpha-D-Glucose 6-phosphate, EC 2.7.1.2, 2.7.1.1
   alpha-D-Glucose + ATP <=> ADP + alpha-D-Glucose 6-phosphate  (inside)
   Genes: lp_1573
   KEGG R01786

14. D-Glucose 1-phosphate <=> alpha-D-Glucose 6-phosphate, EC 5.4.2.2, 5.4.2.5
   D-Glucose 1-phosphate <=> alpha-D-Glucose 6-phosphate  (inside)
   Genes: lp_0764
   KEGG R00959

15. UDP-N-acetyl-alpha-D-glucosamine <=> UDP-N-acetyl-D-galactosamine, EC 5.1.3.2, 5.1.3.7
   UDP-N-acetyl-alpha-D-glucosamine <=> UDP-N-acetyl-D-galactosamine  (inside)
   Genes: lp_0709 or lp_1200 or lp_3481
   KEGG R00418

16. UDP-L-arabinose <=> UDP-L-arabinofuranose, EC 5.4.99.30, 5.4.99.9
   UDP-L-arabinose <=> UDP-L-arabinofuranose  (inside)
   Genes: lp_1176 or lp_1219
   KEGG R09009

17. Phosphoenolpyruvate + UDP-N-acetyl-alpha-D-glucosamine <=> UDP-N-acetyl-3-(1-carboxyvinyl)-D-glucosamine + Orthophosphate, EC 2.5.1.7
   Phosphoenolpyruvate + UDP-N-acetyl-alpha-D-glucosamine <=> UDP-N-acetyl-3-(1-carboxyvinyl)-D-glucosamine + Orthophosphate  (inside)
   Genes: lp_2361 or lp_0510
   KEGG R00660

18. UDP-N-acetylmuramate + NAD+ <=> UDP-N-acetyl-3-(1-carboxyvinyl)-D-glucosamine + NADH + H+, EC 1.3.1.98
   NAD+ + UDP-N-acetylmuramate <=> H+ + NADH + UDP-N-acetyl-3-(1-carboxyvinyl)-D-glucosamine  (inside)
   Genes: lp_0814
   KEGG R03191

19. UDP-N-acetylmuramate + NADP+ <=> UDP-N-acetyl-3-(1-carboxyvinyl)-D-glucosamine + NADPH + H+, EC 1.3.1.98
   NADP+ + UDP-N-acetylmuramate <=> H+ + NADPH + UDP-N-acetyl-3-(1-carboxyvinyl)-D-glucosamine  (inside)
   Genes: lp_0814
   KEGG R03192

20. ATP + alpha-D-Galactose <=> ADP + alpha-D-Galactose 1-phosphate, EC 2.7.1.6
   ATP + alpha-D-Galactose <=> alpha-D-Galactose 1-phosphate + ADP  (inside)
   Genes: lp_3482
   KEGG R01092

21. UDP-glucose + alpha-D-Galactose 1-phosphate <=> D-Glucose 1-phosphate + UDP-alpha-D-galactose, EC 2.7.7.12
   alpha-D-Galactose 1-phosphate + UDP-glucose <=> D-Glucose 1-phosphate + UDP-alpha-D-galactose  (inside)
   Genes: lp_3480
   KEGG R00955

22. UDP-alpha-D-galactose <=> UDP-alpha-D-galactofuranose, EC 5.4.99.9
   UDP-alpha-D-galactose <=> UDP-alpha-D-galactofuranose  (inside)
   Genes: lp_1176 or lp_1219
   KEGG R00505

23. UDP-glucose <=> UDP-alpha-D-galactose, EC 5.1.3.2
   UDP-glucose <=> UDP-alpha-D-galactose  (inside)
   Genes: lp_3481 or lp_1200
   KEGG R00291

24. UTP + D-Glucose 1-phosphate <=> Diphosphate + UDP-glucose, EC 2.7.7.64, 2.7.7.9
   D-Glucose 1-phosphate + UTP <=> Diphosphate + UDP-glucose  (inside)
   Genes: lp_0757
   KEGG R00289

25. ATP + D-Glucose 1-phosphate <=> Diphosphate + ADP-glucose, EC 2.7.7.27
   D-Glucose 1-phosphate + ATP <=> Diphosphate + ADP-glucose  (inside)
   Genes: lp_0021
   KEGG R00948

26. N-Acetyl-D-glucosamine 6-phosphate <=> N-Acetyl-D-mannosamine 6-phosphate, EC 5.1.3.9
   N-Acetyl-D-glucosamine 6-phosphate <=> N-Acetyl-D-mannosamine 6-phosphate  (inside)
   Genes: lp_3571
   KEGG R02087

27. Chitobiose + H2O <=> 2 N-Acetyl-D-glucosamine, EC 3.2.1.52
   H2O + Chitobiose <=> 2 N-Acetyl-D-glucosamine  (inside)
   Genes: lp_3645
   KEGG R00022

Subsystem: Amino sugar and nucleotide sugar metabolism